Thiamine metabolism in Streptococcus thermophilus MN ZLW 002
Subsystem of AGORA2 Streptococcus thermophilus MN ZLW 002, a genome-scale metabolic model of Streptococcus thermophilus MN ZLW 002, version 2.01. It holds 10 reactions and 12 genes.

1. 4-amino-2-methyl-5-phosphomethylpyrimidine synthetase (AMPMS2)
   5-amino-1-(5-phospho-D-ribosyl)imidazole + H2O + NAD+ -> 4-Amino-2-methyl-5-phosphomethylpyrimidine + 2 Formate + 3 H+ + NADH  (cytosol)
   MetaNetX MNXR68362

2. phosphomethylpyrimidine kinase (PMPK), EC 2.7.4.7
   4-Amino-2-methyl-5-phosphomethylpyrimidine + ATP -> 2-Methyl-4-amino-5-hydroxymethylpyrimidine diphosphate + ADP  (cytosol)
   Genes: 1187956.3.120_18.peg
   MetaNetX MNXR69768

3. thiamine-phosphate diphosphorylase (TMPPP), EC 2.5.1.3
   2-Methyl-4-amino-5-hydroxymethylpyrimidine diphosphate + 4-Methyl-5-(2-phosphoethyl)-thiazole + H+ -> Diphosphate + Thiamin monophosphate  (cytosol)
   MetaNetX MNXR55960

4. Thiamin Phosphatase (THMP), EC 3.1.3.1, 3.1.3.100, 3.1.3.2
   H2O + Thiamin monophosphate -> phosphate + Thiamin  (cytosol)
   KEGG R02135; MetaNetX MNXR104823

5. Thiamin Pyrophosphokinase (Ec 2.7.6.2) (TMDPK)
   ATP + Thiamin -> AMP + H+ + Thiamine diphosphate  (cytosol)
   Genes: Y1U_RS08515
   KEGG R00619; MetaNetX MNXR104886

6. thiaminase (TMN), EC 3.5.99.2
   H2O + Thiamin -> 4-Amino-5-hydroxymethyl-2-methylpyrimidine + 4-Methyl-5-(2-hydroxyethyl)-thiazole + H+  (cytosol)
   Genes: Y1U_RS02740 or WP_014608085.1
   MetaNetX MNXR5106

7. thiamine-phosphate kinase (TMPK), EC 2.7.4.16
   ATP + Thiamin monophosphate -> ADP + Thiamine diphosphate  (cytosol)
   Genes: WP_011680888.1 or Y1U_RS02835

8. tRNA uracil 4-sulfurtransferase (THII)
   Adenylyl-[ThiS protein] + S-sulfanylcysteine-[IscS protein] + NADPH <-> AMP + HS-[IscS protein] + NADP+ + Thiocarboxy-[ThiS protein]  (cytosol)
   Genes: 1187956.3.411_21.peg

9. Thiamine-Triphosphatase (THMTP), EC 3.6.1.28
   H2O + thiamine(1+) triphosphate(4-) -> H+ + phosphate + Thiamine diphosphate  (cytosol)
   Genes: WP_014608418.1
   KEGG R00618; MetaNetX MNXR104825

10. thiazole phosphate synthesis (THZPSN)
   ATP + L-cysteine + 1-deoxy-D-xylulose 5-phosphate + L-tyrosine -> 4-Hydroxy-benzyl alcohol + 4-Methyl-5-(2-phosphoethyl)-thiazole + L-alanine + AMP + CO2 + H2O + H+ + Diphosphate  (cytosol)
   Genes: unknown genes and (WP_014727299.1 or Y1U_RS06950 or WP_014608555.1 or WP_014608554.1) and unknown genes
   MetaNetX MNXR69971

Genes: 1187956.3.120_18.peg, 1187956.3.411_21.peg, WP_014608418.1, WP_014727299.1, Y1U_RS06950, WP_014608555.1, WP_014608554.1, Y1U_RS08515, Y1U_RS02740, WP_014608085.1, WP_011680888.1, Y1U_RS02835